KBase model GCF_000225465.1: Peptidoglycan biosynthesis
Organism: Buchnera aphidicola str. Ua (Uroleucon ambrosiae)
5 reactions and 3 genes.
The model file names no subsystems; reactions are grouped by the subsystem or pathway that their identifiers have in BiGG, VMH, KEGG or MetaCyc, so a group may be only a fragment of its pathway.

1. Undecaprenyl-diphosphate phosphohydrolase, EC 3.6.1.27
   H2O + Bactoprenyl diphosphate → Phosphate + 2 H+ + Undecaprenylphosphate  (cytosol)
   Genes: BUAMB_RS00295

2. UDPMurAc(oyl-L-Ala-D-gamma-Glu-L-Lys-D-Ala-D-Ala):undecaprenyl-phosphate phospho-N-acetylmuramoyl-pentapeptide-transferase, EC 2.7.8.13
   Undecaprenylphosphate + UDPMurAc(oyl-L-Ala-D-gamma-Glu-L-Lys-D-Ala-D-Ala) ⇌ UMP + MurAc(oyl-L-Ala-D-gamma-Glu-L-Lys-D-Ala-D-Ala)-diphospho- undecaprenol  (cytosol)
   Genes: BUAMB_RS01015

3. UDP-N-acetylmuramoyl-L-alanyl-gamma-D-glutamyl-meso-2,6-diaminopimeloyl-D-alanyl-D-alanine:undecaprenyl-phosphate phospho-N-acetylmuramoyl-pentapeptide-transferase, EC 2.7.8.13
   Undecaprenylphosphate + UDP-N-acetylmuramoyl-L-alanyl-D-glutamyl-6-carboxy-L-lysyl-D-alanyl- D-alanine ⇌ UMP + Undecaprenyl-diphospho-N-acetylmuramoyl-L-alanyl-D-glutamyl-meso-2-6-diaminopimeloyl-D-alanyl-D-alanine  (cytosol)
   Genes: BUAMB_RS01015

4. UDP-N-acetyl-D-glucosamine:undecaprenyl-diphospho-N-acetylmuramoyl-L-alanyl-gamma-D-glutamyl-meso-2,6-diaminopimeloyl-D-alanyl-D-alanine 4-beta-N-acetylglucosaminlytransferase, EC 2.4.1.227
   UDP-N-acetylglucosamine + Undecaprenyl-diphospho-N-acetylmuramoyl-L-alanyl-D-glutamyl-meso-2-6-diaminopimeloyl-D-alanyl-D-alanine ⇌ UDP + Undecaprenyl-diphospho-N-acetylmuramoyl--N-acetylglucosamine-L-ala-D-glu-meso-2-6-diaminopimeloyl-D-ala-D-ala  (cytosol)
   Genes: BUAMB_RS01000

5. UDP-N-acetyl-D-glucosamine:N-acetyl-alpha-D-muramyl(oyl-L-Ala-gamma-D-Glu-L-Lys-D-Ala-D-Ala)-diphosphoundecaprenol 4-beta-N-acetylglucosaminlytransferase, EC 2.4.1.227
   UDP-N-acetylglucosamine + MurAc(oyl-L-Ala-D-gamma-Glu-L-Lys-D-Ala-D-Ala)-diphospho- undecaprenol ⇌ UDP + Undecaprenyl-diphospho-N-acetylmuramoyl-(N-acetylglucosamine)-L-alanyl-gamma-D-glutamyl-L-lysyl-D-alanyl-D-alanine  (cytosol)
   Genes: BUAMB_RS01000

Genes: BUAMB_RS01000, BUAMB_RS01015, BUAMB_RS00295